AGORA2 Bacillus mycoides VDM022: Pyrimidine catabolism
Organism: Bacillus mycoides VDM022
21 reactions and 31 genes.

1. ATP:2-deoxy-5-hydroxymethylcytidine-5-diphosphate phosphotransferase
   2-Deoxy-5-hydroxymethylcytidine-5-diphosphate + ATP ⇌ 2-Deoxy-5-hydroxymethylcytidine-5-triphosphate + ADP  (cytosol)
   Genes: WP_000415879.1

2. Cytosine Deaminase, EC 3.5.4.1
   cytosine + H2O + H+ → Ammonium + uracil  (cytosol)
   Genes: IKM_RS05285

3. Pyrimidine-Nucleoside Phosphorylase (Uracil), EC 2.4.2.2, 2.4.2.3
   phosphate + Uridine ⇌ alpha-D-Ribose 1-phosphate + uracil  (cytosol)
   Genes: WP_002067030.1 or IKM_RS17840 or IKM_RS07335 or WP_002186144.1

4. pyrimidine nucleoside phosphorylase cytosine, EC 2.4.2.2
   cytosine + alpha-D-Ribose 1-phosphate ⇌ Cytidine + phosphate  (cytosol)
   Genes: WP_002067030.1 or IKM_RS17840 or IKM_RS07335 or WP_002186144.1

5. Cytidine Deaminase, EC 3.5.4.5
   Cytidine + H2O + H+ → Ammonium + Uridine  (cytosol)
   Genes: (WP_002015184.1 or WP_000358532.1 or IKM_RS17835 or IKM_RS06270) or IKM_RS06845

6. dCTP aminohydrolase (dUMP-forming)
   dCTP + 2 H2O → dUMP + Ammonium + Diphosphate  (cytosol)
   Genes: IKM_RS17835 or WP_002015184.1 or WP_000358532.1 or IKM_RS06270

7. 5-Nucleotidase (dUMP), EC 3.1.3.5, 3.1.3.89
   dUMP + H2O → Deoxyuridine + phosphate  (cytosol)
   Genes: IKM_RS07260

8. NAD dependent dihydoorotic acid dehydrogenase
   (S)-dihydroorotate + NAD+ → H+ + NADH + Orotate  (cytosol)
   Genes: 1053247.3.1711_10.peg or 1053247.3.1712_11.peg

9. Dihydropyrimidinase (5, 6-Dihydrouracil), EC 3.5.2.2
   5,6-dihydrouracil + H2O → N-carbamoyl-beta-alaninate + H+  (cytosol)
   Genes: IKM_RS10455 or IKM_RS25910 or IKM_RS14460 or IKM_RS16340

10. DUTP Diphosphatase, EC 3.6.1.-, 3.6.1.23, 3.6.1.9
   dUTP + H2O → dUMP + H+ + Diphosphate  (cytosol)
   Genes: IKM_RS26470 or (WP_002124850.1 or IKM_RS14365 or WP_002185809.1 or IKM_RS26970 or IKM_RS19855 or WP_002186334.1 or WP_002127632.1 or IKM_RS25040)

11. 5-Methylcytosine aminohydrolase, EC 3.5.4.1
   5-Methylcytosine + H2O + H+ → Ammonium + Thymine  (cytosol)
   Genes: IKM_RS05285

12. 5, 6-Dihydrothymine:NAD+ Oxidoreductase, EC 1.3.1.1
   H+ + NADH + Thymine → 5,6-dihydrothymine + NAD+  (cytosol)
   Genes: IKM_RS12775 or WP_002168163.1

13. Dihydropyrimidinase (Dihydrothymine), EC 3.5.2.2
   5,6-dihydrothymine + H2O → 3-Ureidoisobutyrate + H+  (cytosol)
   Genes: IKM_RS16340 or IKM_RS14460 or IKM_RS25910 or IKM_RS10455

14. 5-Nucleotidase (UMP), EC 3.1.3.5
   H2O + UMP → phosphate + Uridine  (cytosol)
   Genes: IKM_RS07260

15. 5-Nucleotidase (CMP), EC 3.1.3.5, 3.1.3.91
   CMP + H2O → Cytidine + phosphate  (cytosol)
   Genes: IKM_RS07260

16. 5-Nucleotidase (dTMP), EC 3.1.3.35, 3.1.3.5, 3.1.3.89
   dTMP + H2O → phosphate + Thymidine  (cytosol)
   Genes: IKM_RS07260

17. 5, 6-Dihydrouracil:NAD+ Oxidoreductase, EC 1.3.1.1
   5,6-dihydrouracil + NAD+ → H+ + NADH + uracil  (cytosol)
   Genes: WP_002168163.1 or IKM_RS12775

18. dCMP deaminase irreversible
   dCMP + H2O + H+ → dUMP + Ammonium  (cytosol)
   Genes: IKM_RS06145

19. Deoxycytidine Deaminase, EC 3.5.4.5
   Deoxycytidine + H2O + H+ → Deoxyuridine + Ammonium  (cytosol)
   Genes: (WP_002015184.1 or WP_000358532.1 or IKM_RS17835 or IKM_RS06270) or IKM_RS06845

20. 5-Nucleotidase (dCMP), EC 3.1.3.5, 3.1.3.89
   dCMP + H2O → Deoxycytidine + phosphate  (cytosol)
   Genes: IKM_RS07260

21. ATP:Deoxycitidine 5-Phosphotransferase, EC 2.7.1.74
   ATP + Deoxycytidine → ADP + dCMP + H+  (cytosol)
   Genes: WP_002009620.1

Genes: WP_000415879.1, IKM_RS05285, WP_002015184.1, WP_000358532.1, IKM_RS17835, IKM_RS06270, IKM_RS06845, IKM_RS06145, 1053247.3.1711_10.peg, 1053247.3.1712_11.peg, IKM_RS10455, IKM_RS25910, IKM_RS14460, IKM_RS16340, IKM_RS26470, WP_002124850.1, IKM_RS14365, WP_002185809.1, IKM_RS26970, IKM_RS19855, WP_002186334.1, WP_002127632.1, IKM_RS25040, IKM_RS07260, WP_002067030.1, IKM_RS17840, IKM_RS07335, WP_002186144.1, WP_002168163.1, IKM_RS12775, WP_002009620.1